One subsystem of Caulobacter crescentus CB15 SEED model (ModelSEED/ProjectNotebooks), a genome-scale metabolic model of Caulobacter vibrioides CB15: 6 reactions and 6 genes.

- L-Serine => NH3 + Pyruvate in the cytosol. L-serine ammonia-lyase (EC 4.3.1.17), encoded by peg.3082.
- 2-Oxoglutarate + D-Alanine <=> Pyruvate + D-Glutamate in the cytosol. D-Alanine:2-oxoglutarate aminotransferase (EC 2.6.1.21), encoded by peg.1732.
- L-Alanine + 3-Oxo-2-methylpropanoate <=> Pyruvate + L-3-Amino-isobutyrate in the cytosol. L-Alanine:3-oxopropanoate aminotransferase (EC 2.6.1.18), encoded by peg.3106 or peg.3117.
- L-Alanine + Glyoxalate <=> Pyruvate + Glycine in the cytosol. L-Alanine:glyoxylate aminotransferase (EC 2.6.1.44), encoded by peg.2585.
- H2O + NAD + L-Alanine <=> NADH + NH3 + Pyruvate + H+ in the cytosol. L-Alanine:NAD+ oxidoreductase (deaminating) (EC 1.4.1.1), encoded by peg.3548.
- L-Alanine + 3-Oxopropanoate <=> Pyruvate + beta-Alanine in the cytosol. L-Alanine:3-oxopropanoate aminotransferase (EC 2.6.1.18), encoded by peg.3106 or peg.3117.

Subsystem: Pyruvate Alanine Serine Interconversions